# Lipoic acid metabolism - Wolbachia endosymbiont of Drosophila willistoni
KEGG pathway wenw00785
Organism: Wolbachia endosymbiont of Drosophila willistoni (Prokaryotes > Bacteria > Alphaproteobacteria > Wolbachia)
Derived from the reference map by orthology, which does not show that the pathway is active here.
Only part of this genome's gene assignments is listed here.
Class: Metabolism > Metabolism of cofactors and vitamins

Lipoic acid biosynthesis, plants and bacteria, octanoyl-ACP => dihydrolipoyl-E2/H (module M00881, complete in this genome):
Step 1: Octanoyl-[acp] => [Lipoyl-carrier protein E2]-N6-octanoyl-L-lysine. Octanoyl-[acp] + Lipoyl-carrier protein E2 <=> [Lipoyl-carrier protein E2]-N6-octanoyl-L-lysine + Acyl-carrier protein (R12427, EC 2.3.1.181). Catalysed by lipoyl(octanoyl) transferase: lipB (ABL518_00965).
Step 2: [Lipoyl-carrier protein E2]-N6-octanoyl-L-lysine => Enzyme N6-(dihydrolipoyl)lysine. [Lipoyl-carrier protein E2]-N6-octanoyl-L-lysine + [Fe-S] cluster scaffold protein carrying a [4Fe-4S]2+ cluster + 2 S-Adenosyl-L-methionine + 2 Reduced [2Fe-2S] ferredoxin + 8 H+ <=> Enzyme N6-(dihydrolipoyl)lysine + [Fe-S] cluster scaffold protein + 2 Hydrogen sulfide + 4 Fe2+ + 2 L-Methionine + 2 5'-Deoxyadenosine + 2 Oxidized [2Fe-2S] ferredoxin (R12423, EC 2.8.1.8). Catalysed by lipoyl synthase: lipA (ABL518_04205).
Step 3: From the substrate of step 1: Octanoyl-[acp] => [Glycine cleavage system H]-N6-octanoyl-L-lysine. Octanoyl-[acp] + Glycine cleavage system H <=> [Glycine cleavage system H]-N6-octanoyl-L-lysine + Acyl-carrier protein (R12428, EC 2.3.1.181). Catalysed by lipoyl(octanoyl) transferase: lipB.
Step 4: [Glycine cleavage system H]-N6-octanoyl-L-lysine => Dihydrolipoylprotein. [Glycine cleavage system H]-N6-octanoyl-L-lysine + [Fe-S] cluster scaffold protein carrying a [4Fe-4S]2+ cluster + 2 S-Adenosyl-L-methionine + 2 Reduced [2Fe-2S] ferredoxin + 8 H+ <=> Dihydrolipoylprotein + [Fe-S] cluster scaffold protein + 2 Hydrogen sulfide + 4 Fe2+ + 2 L-Methionine + 2 5'-Deoxyadenosine + 2 Oxidized [2Fe-2S] ferredoxin (R12424, EC 2.8.1.8). Catalysed by lipoyl synthase: lipA.

Further reactions:
  Pyruvate + Thiamin diphosphate => 2-(alpha-Hydroxyethyl)thiamine diphosphate. Pyruvate + Thiamin diphosphate <=> 2-(alpha-Hydroxyethyl)thiamine diphosphate + CO2 (R00014, EC 1.2.4.1). Catalysed by pyruvate dehydrogenase E1 component subunit alpha: pdhA (ABL518_04105); pyruvate dehydrogenase E1 component subunit beta: ABL518_03830.
  2-(alpha-Hydroxyethyl)thiamine diphosphate + Enzyme N6-(lipoyl)lysine <=> [Dihydrolipoyllysine-residue acetyltransferase] S-acetyldihydrolipoyllysine + Thiamin diphosphate (R03270, EC 1.2.4.1). Catalysed by pyruvate dehydrogenase E1 component subunit alpha: pdhA; pyruvate dehydrogenase E1 component subunit beta: ABL518_03830.
  Enzyme N6-(dihydrolipoyl)lysine <=> Enzyme N6-(lipoyl)lysine. Enzyme N6-(dihydrolipoyl)lysine + NAD+ <=> Enzyme N6-(lipoyl)lysine + NADH + H+ (R07618, EC 1.8.1.4). Catalysed by dihydrolipoyl dehydrogenase: lpdA (ABL518_04600), lpdA (ABL518_05685).
  Dihydrolipoylprotein <=> Lipoylprotein. Dihydrolipoylprotein + NAD+ <=> Lipoylprotein + NADH + H+ (R03815, EC 1.8.1.4). Catalysed by dihydrolipoyl dehydrogenase: lpdA.
  [Dihydrolipoyllysine-residue succinyltransferase] S-glutaryldihydrolipoyllysine => Enzyme N6-(dihydrolipoyl)lysine + Glutaryl-CoA. Glutaryl-CoA + Enzyme N6-(dihydrolipoyl)lysine <=> CoA + [Dihydrolipoyllysine-residue succinyltransferase] S-glutaryldihydrolipoyllysine (R02571, EC 2.3.1.61). Catalysed by 2-oxoglutarate dehydrogenase E2 component (dihydrolipoamide succinyltransferase): odhB (ABL518_05095).
  [Dihydrolipoyllysine-residue succinyltransferase] S-succinyldihydrolipoyllysine => Succinyl-CoA + Enzyme N6-(dihydrolipoyl)lysine. Succinyl-CoA + Enzyme N6-(dihydrolipoyl)lysine <=> CoA + [Dihydrolipoyllysine-residue succinyltransferase] S-succinyldihydrolipoyllysine (R02570, EC 2.3.1.61). Catalysed by 2-oxoglutarate dehydrogenase E2 component (dihydrolipoamide succinyltransferase): odhB.

Modules complete in this genome:
  Lipoic acid biosynthesis, plants and bacteria, octanoyl-ACP => dihydrolipoyl-E2/H (M00881)
